Pathway: Sulfur cycle - Bacterioplanes sanyensis
KEGG pathway bsan01320
Organism: Bacterioplanes sanyensis (Prokaryotes > Bacteria > other Gammaproteobacteria > Bacterioplanes)
Derived from the reference map by orthology, which does not show that the pathway is active here.
Class: Pathway map

[Reactions]
* Sulfate => Adenylyl sulfate. ATP + Sulfate <=> Diphosphate + Adenylyl sulfate (R00529, EC 2.7.7.4). Catalysed by sulfate adenylyltransferase subunit 1: CHH28_12280; sulfate adenylyltransferase subunit 2: CHH28_04280, CHH28_12285.
* 3'-Phosphoadenylyl sulfate => Sulfite. Thioredoxin + 3'-Phosphoadenylyl sulfate <=> Thioredoxin disulfide + Sulfite + Adenosine 3',5'-bisphosphate (R02021, EC 1.8.4.8). Catalysed by phosphoadenosine phosphosulfate reductase: CHH28_15020.
* Sulfite => Hydrogen sulfide. Hydrogen sulfide + 3 NADP+ + 3 H2O <=> Sulfite + 3 NADPH + 3 H+ (R00858, EC 1.8.1.2). Catalysed by sulfite reductase (NADPH) hemoprotein beta-component: CHH28_14090.
* Hydrogen sulfide => L-Cysteine. O-Acetyl-L-serine + Hydrogen sulfide <=> L-Cysteine + Acetate (R00897, EC 2.5.1.47). Catalysed by cysteine synthase: cysK (CHH28_16950).

[Modules complete in this genome]
* Cysteine biosynthesis, serine => cysteine (M00021)
